D-sorbitol degradation I in an organism or community that the file does not name
Subsystem of output_pathwaytools_IAI1 (PaulineGHG/aucomana), a genome-scale metabolic model of an organism or community that the file does not name. It holds 3 reactions and 3 genes.

1. D-sorbitol 2-dehydrogenase
   D-sorbitol + NAD+ <=> keto-D-fructose + NADH + H+  (cytosol)
   Genes: ECIAI1_1837

2. RXN-14515
   keto-D-fructose => β-D-fructofuranose  (cytosol)

3. Fructokinase
   β-D-fructofuranose + ATP => H+ + β-D-fructofuranose 6-phosphate + ADP  (cytosol)
   Genes: (ECIAI1_0394) or (ECIAI1_2427)

Genes: ECIAI1_0394, ECIAI1_2427, ECIAI1_1837